Benzoate degradation in [Clostridium] sp. CAG:7 (metagenomic species pangenome msp_0079)
Subsystem of Gut microbiome atlas model msp_0079, a genome-scale metabolic model of [Clostridium] sp. CAG:7 (metagenomic species pangenome msp_0079). It holds 9 reactions.
The model file names no subsystems; reactions are grouped by the subsystem or pathway that their identifiers have in BiGG, VMH, KEGG or MetaCyc, so a group may be only a fragment of its pathway.

- 4-Carboxy-4-hydroxy-2-oxoadipate => Pyruvate + Oxaloacetate in the cytosol. 4-Hydroxy-4-carboxymethyl-2-oxoglutarate pyruvate-lyase (EC 4.1.3.17), no gene assigned.
- 2 Pyruvate => Parapyruvate in the cytosol. 4-Hydroxy-4-methyl-2-oxoglutarate pyruvate-lyase (EC 4.1.3.17), no gene assigned.
- NADPH + O2 + H+ + 3-Hydroxybenzoate => H2O + NADP + Protocatechuate in the cytosol. 3-hydroxybenzoate,NADPH:oxygen oxidoreductase (4-hydroxylating) (EC 1.14.13.23), no gene assigned.
- H2O + 2-Hydroxymuconic semialdehyde => Formate + H+ + Oxopent-4-enoate in the cytosol. 2-hydroxymuconic semi-aldehyde (EC 3.7.1.9), no gene assigned.
- 4-Carboxymuconolactone <=> H+ + 3-Carboxy-cis,cis-muconate in the cytosol. 2-Carboxy-2,5-dihydro-5-oxofuran-2-acetate lyase (decyclizing) (EC 5.5.1.2), no gene assigned.
- H+ + 4-Carboxymuconolactone <=> CO2 + 3-oxoadipate-enol-lactone in the cytosol. 4-Carboxymuconolactone carboxy-lyase (EC 4.1.1.44), no gene assigned.
- H2O + 3-oxoadipate-enol-lactone => H+ + 3-Oxoadipate in the cytosol. 4-Carboxymethylbut-3-en-4-olide enol-lactonohydrolase (EC 3.1.1.24), no gene assigned.
- 4-Carboxy-4-hydroxy-2-oxoadipate <=> H2O + 4-Oxalomesaconate in the cytosol. 2-Hydroxy-4-oxobutane-1,2,4-tricarboxylate 2,3-hydro-lyase (EC 4.2.1.83), no gene assigned.
- 4-Carboxy-2-hydroxyhexa-2,4-dienedioate => 4-Oxalomesaconate in the cytosol. rxn07630 (EC 5.3.3.10), no gene assigned.